Nitrogen metabolism in Deinococcus deserti (strain VCD115 / DSM 17065 / LMG 22923)
Subsystem of Path2Models BMID000000140386, a genome-scale metabolic model of Deinococcus deserti (strain VCD115 / DSM 17065 / LMG 22923). It holds 19 reactions and 32 genes.
The model assigns no subsystems; reactions are grouped by the KEGG pathway of their KEGG reaction, so a group may be only a fragment of its pathway. Arrows are two-way because the pipeline did not curate directions.

- H(+) + L-glutamine zwitterion + ADP + phosphate ⇌ NH4(+) + ATP + L-glutamate in the intracellular. L-Glutamate:ammonia ligase (ADP-forming) (EC 6.3.1.2), encoded by Deide_12570 or Deide_12580 or Deide_3p00760 or MetaCyc_GHOM_2763_MONOMER or MetaCyc_GHOM_1428_MONOMER or MetaCyc_GHOM_1429_MONOMER.
- H(+) + 2-oxoglutarate + L-glutamine zwitterion + NADPH ⇌ NADP(+) + 2 L-glutamate in the intracellular. L-Glutamate:NADP+ oxidoreductase (transaminating) (EC 1.4.1.13), encoded by Deide_20940 or Deide_20950 or Deide_14530 or Deide_18260 or Deide_18270 or Deide_20310 or MetaCyc_GHOM_2384_MONOMER or MetaCyc_GHOM_2385_MONOMER.
- H(+) + NADH(2-) + 2-oxoglutarate + L-glutamine zwitterion ⇌ NAD(+) + 2 L-glutamate in the intracellular. L-glutamate:NAD+ oxidoreductase (transaminating) (EC 1.4.1.14), encoded by Deide_20940 or Deide_20950 or Deide_14530 or Deide_18260 or Deide_18270 or Deide_20310 or MetaCyc_GHOM_2384_MONOMER or MetaCyc_GHOM_2385_MONOMER.
- H2O + NAD(+) + L-glutamate ⇌ H(+) + NADH(2-) + NH4(+) + 2-oxoglutarate in the intracellular. L-glutamate:NAD+ oxidoreductase (deaminating) (EC 1.4.1.2, 1.4.1.3, 1.4.1.4), encoded by Deide_18260 or Deide_18270 or Deide_14530 or Deide_20940 or Deide_20950.
- H2O + NADP(+) + L-glutamate ⇌ H(+) + NH4(+) + 2-oxoglutarate + NADPH in the intracellular. L-Glutamate:NADP+ oxidoreductase (deaminating) (EC 1.4.1.13, 1.4.1.2, 1.4.1.3, 1.4.1.4), encoded by Deide_18260 or Deide_18270 or Deide_14530 or Deide_20940 or Deide_20950 or MetaCyc_GHOM_2071_MONOMER or MetaCyc_GHOM_2072_MONOMER or MetaCyc_GHOM_2384_MONOMER or MetaCyc_GHOM_2385_MONOMER.
- 2 H(+) + 2 reduced ferredoxin + 2-oxoglutarate + L-glutamine zwitterion ⇌ 2 oxidized ferredoxin + 2 L-glutamate in the intracellular. L-glutamate:ferredoxin oxidoreductase (transaminating) (EC 1.4.7.1), encoded by MetaCyc_GHOM_2384_MONOMER or MetaCyc_GHOM_2385_MONOMER.
- nitrite + 2 oxidized ferredoxin + H2O ⇌ 2 reduced ferredoxin + nitrate in the intracellular. nitrite:ferredoxin oxidoreductase (EC 1.7.7.2), encoded by Deide_18150 or MetaCyc_GHOM_2060_MONOMER.
- 7 H(+) + nitrite + 6 reduced ferredoxin ⇌ NH4(+) + 6 oxidized ferredoxin + 2 H2O in the intracellular. Ammonia:ferredoxin oxidoreductase (EC 1.7.7.1), encoded by Deide_18160 or Deide_18170.
- 5 H(+) + 3 NADH(2-) + nitrite ⇌ NH4(+) + 2 H2O + 3 NAD(+) in the intracellular. NIRBD-RXN.c (EC 1.6.6.-, 1.7.1.4), encoded by Deide_18160 or Deide_18170.
- H(+) + NADH(2-) + nitrate ⇌ nitrite + H2O + NAD(+) in the intracellular. nitrite:NAD+ oxidoreductase (EC 1.17.3.2, 1.7.1.1, 1.7.1.2), encoded by Deide_18150.
- nitrite + H2O + an oxidized electron acceptor ⇌ nitrate + AH2 in the intracellular. nitrite:acceptor oxidoreductase (EC 1.7.99.4), encoded by Deide_18150 or MetaCyc_GHOM_2060_MONOMER.
- H(+) + nitrate + NADPH ⇌ nitrite + H2O + NADP(+) in the intracellular. nitrite:NADP+ oxidoreductase (EC 1.7.1.1, 1.7.1.2, 1.7.1.3), encoded by Deide_18150 or MetaCyc_GHOM_2060_MONOMER.
- 5 H(+) + nitrite + 3 NADPH ⇌ NH4(+) + 2 H2O + 3 NADP(+) in the intracellular. Nitrite reductase (NAD(P)H) (EC 1.7.1.4), encoded by Deide_18160 or Deide_18170 or MetaCyc_GHOM_2061_MONOMER or MetaCyc_GHOM_2062_MONOMER.
- 6 H(+) + nitrite + 6 ferrocytochrome c ⇌ NH4(+) + 2 H2O + 6 ferricytochrome c in the intracellular. ammonia:ferricytochrome-c oxidoreductase (EC 1.7.2.2), encoded by Deide_18160 or Deide_18170.
- 2 H2O + a nitrile ⇌ NH4(+) + fatty acid anion in the intracellular. Nitrile aminohydrolase (EC 3.5.5.1, 3.5.5.2, 3.5.5.5, 3.5.5.7), encoded by MetaCyc_GHOM_3429_MONOMER or MetaCyc_GHOM_392_MONOMER.
- 3 H(+) + carbamoyl phosphate(2-) + 2 ADP + phosphate ⇌ CO(2) + NH4(+) + H2O + 2 ATP in the intracellular. Carbon-dioxide:ammonia ligase (ADP-forming,carbamate-phosphorylating) (EC 6.3.4.16), encoded by MetaCyc_GHOM_78_MONOMER or MetaCyc_GHOM_89_MONOMER.
- H(+) + bicarbonate ⇌ CO(2) + H2O in the intracellular. carbonate hydro-lyase (carbon-dioxide-forming) (EC 1.6.5.4, 4.2.1.1), encoded by Deide_01220 or MetaCyc_GHOM_2680_MONOMER or MetaCyc_GHOM_132_MONOMER.
- formamide + H2O ⇌ NH4(+) + formate in the intracellular. Formamide amidohydrolase (EC 3.5.1.49), encoded by MetaCyc_GHOM_3341_MONOMER or MetaCyc_GHOM_3215_MONOMER.
- H(+) + nitrite + H2O + flavin mononucleotide + acetaldehyde ⇌ FMNH2 + nitroethane + dioxygen in the intracellular. ethylnitronate:oxygen 2-oxidoreductase (nitrite-forming) (EC 1.13.12.16), encoded by Deide_09560.

Genes: Deide_20940, Deide_20950, Deide_14530, Deide_18260, Deide_18270, Deide_20310, MetaCyc_GHOM_2384_MONOMER, MetaCyc_GHOM_2385_MONOMER, MetaCyc_GHOM_2071_MONOMER, MetaCyc_GHOM_2072_MONOMER, Deide_12570, Deide_12580, Deide_3p00760, MetaCyc_GHOM_2763_MONOMER, MetaCyc_GHOM_1428_MONOMER, MetaCyc_GHOM_1429_MONOMER, Deide_18150, MetaCyc_GHOM_2060_MONOMER, Deide_09560, Deide_18160, Deide_18170, MetaCyc_GHOM_2061_MONOMER, MetaCyc_GHOM_2062_MONOMER, Deide_01220, MetaCyc_GHOM_2680_MONOMER, MetaCyc_GHOM_132_MONOMER, MetaCyc_GHOM_3429_MONOMER, MetaCyc_GHOM_392_MONOMER, MetaCyc_GHOM_78_MONOMER, MetaCyc_GHOM_89_MONOMER, MetaCyc_GHOM_3341_MONOMER, MetaCyc_GHOM_3215_MONOMER